Path2Models BMID000000141050: Amino sugar and nucleotide sugar metabolism
Organism: Clostridium kluyveri (strain NBRC 12016)
30 reactions and 34 genes.
The model assigns no subsystems; reactions are grouped by the KEGG pathway of their KEGG reaction, so a group may be only a fragment of its pathway. Arrows are two-way because the pipeline did not curate directions.

1. UDP-glucose 4-epimerase, EC 5.1.3.2
   UDP-D-glucose(2-) <-> UDP-alpha-D-galactose  (intracellular)
   Genes: CKR_1438

2. UDP-N-acetyl-D-glucosamine 2-epimerase, EC 3.2.1.-, 3.2.1.183, 5.1.3.14
   H2O + UDP-N-acetyl-alpha-D-glucosamine(2-) <-> H(+) + UDP + N-acetyl-alpha-D-mannosamine  (intracellular)
   Genes: CKR_3264

3. phosphoenolpyruvate:N-acetyl-D-mannosamine C-(1-carboxyvinyl)transferase (phosphate-hydrolysing, 2-carboxy-2-oxoethyl-forming), EC 2.5.1.56, 4.1.3.19
   H2O + N-acetyl-alpha-D-mannosamine + phosphoenolpyruvate <-> N-acetylneuraminate + phosphate  (intracellular)
   Genes: CKR_2186

4. CTP:N-acetylneuraminate cytidylyltransferase, EC 2.7.7.43
   H(+) + diphosphate(3-) + CMP-N-acetyl-beta-neuraminate <-> N-acetylneuraminate + CTP(3-)  (intracellular)
   Genes: CKR_2180

5. CTP:N-glycoloylneuraminate cytidylyltransferase, EC 2.7.7.43
   H(+) + diphosphate(3-) + CMP-N-glycoloyl-beta-neuraminate(2-) <-> N-glycoloylneuraminate + CTP(3-)  (intracellular)
   Genes: CKR_2180

6. UDP-N-acetyl-D-glucosamine 2-epimerase, EC 5.1.3.14
   UDP-N-acetyl-alpha-D-glucosamine(2-) <-> UDP-N-acetyl-alpha-D-mannosamine  (intracellular)
   Genes: CKR_3264

7. Phosphoenolpyruvate:UDP-N-acetyl-D-glucosamine 1-carboxyvinyl-transferase, EC 2.5.1.7
   UDP-N-acetyl-alpha-D-glucosamine(2-) + phosphoenolpyruvate <-> UDP-N-acetyl-3-O-(1-carboxylatovinyl)-alpha-D-glucosamine + phosphate  (intracellular)
   Genes: CKR_0102 or CKR_3250 or MetaCyc_GJNQ_119_MONOMER or MetaCyc_GJNQ_3322_MONOMER

8. UDP-N-acetylmuramate:NADP+ oxidoreductase, EC 1.1.1.158
   H(+) + NADH(2-) + UDP-N-acetyl-3-O-(1-carboxylatovinyl)-alpha-D-glucosamine <-> UDP-N-acetyl-alpha-D-muramate + NAD(+)  (intracellular)
   Genes: CKR_3144

9. UDP-glucose:NAD+ 6-oxidoreductase, EC 1.1.1.22
   H2O + UDP-D-glucose(2-) + 2 NAD(+) <-> 3 H(+) + 2 NADH(2-) + UDP-alpha-D-glucuronate(3-)  (intracellular)
   Genes: CKR_1838

10. UDP-N-acetylmuramate:NADP+ oxidoreductase, EC 1.1.1.158
   H(+) + UDP-N-acetyl-3-O-(1-carboxylatovinyl)-alpha-D-glucosamine + NADPH <-> NADP(+) + UDP-N-acetyl-alpha-D-muramate  (intracellular)
   Genes: CKR_3144 or MetaCyc_GJNQ_3210_MONOMER

11. Protein-N(pai)-phosphohistidine:sugar N(pai)-phosphotransferase, EC 2.7.1.69
   2 H(+) + N-acetyl-beta-muramate 6-phosphate + Protein histidine <-> N-acetylmuramate + Protein N(pi)-phospho-L-histidine  (intracellular)
   Genes: CKR_3165

12. Protein-N(pai)-phosphohistidine:sugar N(pai)-phosphotransferase, EC 2.7.1.69
   2 H(+) + alpha-D-glucose 6-phosphate(2-) + Protein histidine <-> D-glucopyranose + Protein N(pi)-phospho-L-histidine  (intracellular)
   Genes: CKR_3165

13. 2,3-diacetamido-2,3-dideoxy-alpha-D-glucuronate 2-epimerase, EC 5.1.3.23
   UDP-2,3-diacetamido-2,3-dideoxy-alpha-D-glucuronate <-> UDP-2,3-diacetamido-2,3-dideoxy-alpha-D-mannuronate  (intracellular)
   Genes: CKR_2804

14. phosphoenolpyruvate:N-acetyl-D-mannosamine-6-phosphate C-(1-carboxyvinyl)transferase (phosphate-hydrolysing, 2-carboxy-2-oxoethyl-forming), EC 2.5.1.56, 2.5.1.57
   N-acetyl-D-mannosamine-6-phosphate + H2O + phosphoenolpyruvate <-> N-acetylneuraminate-9-phosphate + phosphate  (intracellular)
   Genes: CKR_2186

15. alpha-D-Glucose 6-phosphate ketol-isomerase, EC 5.3.1.9
   beta-D-fructofuranose 6-phosphate(2-) <-> alpha-D-glucose 6-phosphate(2-)  (intracellular)
   Genes: CKR_3079

16. alpha-D-Glucose 1-phosphate 1,6-phosphomutase, EC 5.4.2.10, 5.4.2.2, 5.4.2.5, 5.4.2.6, 5.4.2.8
   alpha-D-glucose 6-phosphate(2-) <-> alpha-D-glucose 1-phosphate(2-)  (intracellular)
   Genes: CKR_2818 or MetaCyc_GJNQ_2867_MONOMER

17. UTP:alpha-D-glucose-1-phosphate uridylyltransferase, EC 2.7.7.9
   H(+) + diphosphate(3-) + UDP-D-glucose(2-) <-> H(+) + UTP (3-) + alpha-D-glucose 1-phosphate(2-)  (intracellular)
   Genes: CKR_2816 or CKR_2971

18. ATP:alpha-D-glucose-1-phosphate adenylyltransferase, EC 2.7.7.27
   H(+) + ATP + alpha-D-glucose 1-phosphate(2-) <-> diphosphate(3-) + ADP-D-glucose  (intracellular)
   Genes: CKR_3081 or CKR_3082 or MetaCyc_GJNQ_3148_MONOMER

19. GTP:alpha-D-mannose-1-phosphate guanylyltransferase, EC 2.7.7.13
   H(+) + GTP + alpha-D-mannose 1-phosphate(2-) <-> diphosphate(3-) + GDP-alpha-D-mannose  (intracellular)
   Genes: CKR_0899 or CKR_1651 or CKR_3309

20. GDP:D-mannose-1-phosphate guanylyltransferase, EC 2.7.7.22
   H(+) + GDP-alpha-D-mannose + phosphate <-> H(+) + GDP(2-) + alpha-D-mannose 1-phosphate(2-)  (intracellular)
   Genes: CKR_0899 or CKR_1651 or CKR_3309

21. D-mannose 6-phosphate 1,6-phosphomutase, EC 5.4.2.8
   alpha-D-mannose 1-phosphate(2-) <-> D-mannopyranose 6-phosphate(2-)  (intracellular)
   Genes: CKR_0899 or CKR_1651

22. D-mannose-6-phosphate aldose-ketose-isomerase, EC 5.3.1.8
   beta-D-fructofuranose 6-phosphate(2-) <-> D-mannopyranose 6-phosphate(2-)  (intracellular)
   Genes: CKR_3024

23. UTP:N-acetyl-alpha-D-glucosamine-1-phosphate uridylyltransferase, EC 2.7.7.23
   H(+) + diphosphate(3-) + UDP-N-acetyl-alpha-D-glucosamine(2-) <-> H(+) + UTP (3-) + N-acetyl-alpha-D-glucosamine 1-phosphate(2-)  (intracellular)
   Genes: CKR_0121 or MetaCyc_GJNQ_138_MONOMER

24. Acetyl-CoA:D-glucosamine-1-phosphate N-acetyltransferase, EC 2.3.1.157
   H(+) + CoA + N-acetyl-alpha-D-glucosamine 1-phosphate(2-) <-> acetyl-CoA(4-) + alpha-D-glucosamine 1-phosphate(1-)  (intracellular)
   Genes: CKR_0121 or MetaCyc_GJNQ_138_MONOMER

25. D-Glucosamine 1-phosphate 1,6-phosphomutase, EC 5.4.2.10, 5.4.2.2
   alpha-D-glucosamine 1-phosphate(1-) <-> 2-ammonio-2-deoxy-D-glucopyranose 6-phosphate(1-)  (intracellular)
   Genes: CKR_0267 or MetaCyc_GJNQ_300_MONOMER

26. L-glutamine:D-fructose-6-phosphate isomerase (deaminating), EC 2.6.1.16
   L-glutamine zwitterion + beta-D-fructofuranose 6-phosphate(2-) <-> 2-ammonio-2-deoxy-D-glucopyranose 6-phosphate(1-) + L-glutamate  (intracellular)
   Genes: CKR_0268 or CKR_3362 or MetaCyc_GJNQ_301_MONOMER

27. D-glucosamine-6-phosphate aminohydrolase (ketol isomerizing), EC 3.5.99.6
   H2O + 2-ammonio-2-deoxy-D-glucopyranose 6-phosphate(1-) <-> NH4(+) + beta-D-fructofuranose 6-phosphate(2-)  (intracellular)
   Genes: CKR_3362 or CKR_0268

28. ATP:D-fructose 6-phosphotransferase, EC 2.7.1.1, 2.7.1.4
   H(+) + ADP + beta-D-fructofuranose 6-phosphate(2-) <-> beta-D-fructofuranose + ATP  (intracellular)
   Genes: MetaCyc_GJNQ_1530_MONOMER

29. ATP:alpha-D-glucose 6-phosphotransferase, EC 2.7.1.1, 2.7.1.2
   H(+) + alpha-D-glucose 6-phosphate(2-) + ADP <-> ATP + alpha-D-glucose  (intracellular)
   Genes: CKR_1485

30. Polyphosphate:D-glucose 6-phosphotransferase, EC 2.7.1.63
   an oligophosphate + alpha-D-glucose <-> an oligophosphate + alpha-D-glucose 6-phosphate(2-)  (intracellular)
   Genes: CKR_1485

Genes: CKR_3165, CKR_3079, CKR_2818, MetaCyc_GJNQ_2867_MONOMER, CKR_1485, CKR_2816, CKR_2971, CKR_1838, CKR_3024, CKR_0899, CKR_1651, CKR_3309, CKR_1438, CKR_0268, CKR_3362, MetaCyc_GJNQ_301_MONOMER, CKR_3081, CKR_3082, MetaCyc_GJNQ_3148_MONOMER, CKR_0121, MetaCyc_GJNQ_138_MONOMER, CKR_3264, CKR_2180, CKR_0267, MetaCyc_GJNQ_300_MONOMER, CKR_0102, CKR_3250, MetaCyc_GJNQ_119_MONOMER, MetaCyc_GJNQ_3322_MONOMER, CKR_3144, MetaCyc_GJNQ_3210_MONOMER, CKR_2186, CKR_2804, MetaCyc_GJNQ_1530_MONOMER